# Nucleotide excision repair - Yersinia pestis Antiqua (biovar Antiqua)
KEGG pathway ypa03420
Organism: Yersinia pestis Antiqua (biovar Antiqua) (Prokaryotes > Bacteria > Enterobacteria > Yersinia)
Genes are placed on KEGG's reference pathway by orthology. The organism may not use every step.
Class: Genetic Information Processing > Replication and repair

Genes:
- YPA_1900: transcription-repair coupling factor [K03723; EC 5.6.2.4]
- YPA_3961: Excinuclease ABC subunit A [K03701]
- YPA_1063: Excinuclease ABC subunit B [K03702]
- YPA_1244: Excinuclease ABC subunit C [K03703]
- YPA_0181: ATP-dependent DNA helicase UvrD [K03657; EC 5.6.2.4]
- YPA_3525: DNA polymerase I [K02335; EC 2.7.7.7]
- YPA_2178: DNA ligase [K01972; EC 6.5.1.2]
- YPA_3501: putative DNA ligase [K01972; EC 6.5.1.2]
